One subsystem of Path2Models BMID000000142543, a genome-scale metabolic model of Chlamydia psittaci NJ1: 22 reactions and 19 genes.
The model assigns no subsystems; reactions are grouped by the KEGG pathway of their KEGG reaction, so a group may be only a fragment of its pathway. Arrows are two-way because the pipeline did not curate directions.

1. D-fructose-1,6-bisphosphate D-glyceraldehyde-3-phosphate-lyase (glycerone-phosphate-forming), EC 4.1.2.13
   D-fructofuranose 1,6-bisphosphate(4-) <=> D-glyceraldehyde 3-phosphate + glycerone phosphate  (intracellular)
   Genes: B712_0545

2. D-glyceraldehyde-3-phosphate:NAD+ oxidoreductase (phosphorylating), EC 1.2.1.12, 1.2.1.13, 1.2.1.59
   H(+) + NADH(2-) + 3-phosphonato-D-glyceroyl phosphate(4-) <=> D-glyceraldehyde 3-phosphate + NAD(+) + phosphate  (intracellular)
   Genes: B712_0130

3. D-glyceraldehyde-3-phosphate aldose-ketose-isomerase, EC 5.3.1.1
   glycerone phosphate <=> D-glyceraldehyde 3-phosphate  (intracellular)
   Genes: B712_0342

4. D-glyceraldehyde-3-phosphate:NADP+ oxidoreductase (phosphorylating), EC 1.2.1.13, 1.2.1.59
   H(+) + 3-phosphonato-D-glyceroyl phosphate(4-) + NADPH <=> NADP(+) + D-glyceraldehyde 3-phosphate + phosphate  (intracellular)
   Genes: B712_0130

5. enzyme N6-(dihydrolipoyl)lysine:NAD+ oxidoreductase, EC 1.8.1.4
   H(+) + NADH(2-) + Enzyme N6-(lipoyl)lysine <=> dihydrolipoylprotein + NAD(+)  (intracellular)
   Genes: B712_1003 or B712_0247 or B712_0458 or B712_0459 or B712_0357 or B712_0521 or B712_0522 or B712_0523

6. acetyl-CoA:enzyme N6-(dihydrolipoyl)lysine S-acetyltransferase, EC 2.3.1.12
   dihydrolipoylprotein + acetyl-CoA(4-) <=> CoA + [Dihydrolipoyllysine-residue acetyltransferase] S-acetyldihydrolipoyllysine  (intracellular)
   Genes: B712_0521 or B712_0522 or B712_0523 or B712_1003

7. R03270, EC 1.2.4.1
   H(+) + [Dihydrolipoyllysine-residue acetyltransferase] S-acetyldihydrolipoyllysine + Thiamine diphosphate <=> 2-Hydroxyethyl-ThPP + Enzyme N6-(lipoyl)lysine  (intracellular)
   Genes: B712_0522 or B712_0523 or B712_0521 or B712_1003

8. pyruvate:thiamin diphosphate acetaldehydetransferase (decarboxylating), EC 1.2.4.1, 2.2.1.6, 4.1.1.1
   H(+) + H(+) + pyruvate + Thiamine diphosphate <=> CO(2) + 2-Hydroxyethyl-ThPP  (intracellular)
   Genes: B712_0522 or B712_0523 or B712_0521 or B712_1003

9. GTP:oxaloacetate carboxy-lyase (adding GTP;phosphoenolpyruvate-forming), EC 4.1.1.32
   H(+) + oxaloacetate + GTP <=> CO(2) + GDP(2-) + phosphoenolpyruvate  (intracellular)
   Genes: B712_0983

10. ITP:oxaloacetate carboxy-lyase (adding ITP; phosphoenolpyruvate-forming), EC 4.1.1.32, 4.1.1.49
   H(+) + CO(2) + phosphoenolpyruvate + IDP <=> ITP(3-) + oxaloacetate  (intracellular)
   Genes: B712_0983

11. ATP:oxaloacetate carboxy-lyase (transphosphorylating;phosphoenolpyruvate-forming), EC 4.1.1.49
   CO(2) + ADP + phosphoenolpyruvate <=> ATP + oxaloacetate  (intracellular)
   Genes: B712_0983

12. pyruvate:ferredoxin 2-oxidoreductase (CoA-acetylating), EC 1.2.7.-, 1.2.7.1
   H(+) + CO(2) + reduced ferredoxin + acetyl-CoA(4-) <=> CoA + oxidized ferredoxin + pyruvate  (intracellular)
   Genes: B712_0521 or B712_0522 or B712_0523 or B712_1003

13. ATP:pyruvate 2-O-phosphotransferase, EC 2.7.1.40
   pyruvate + ATP <=> H(+) + ADP + phosphoenolpyruvate  (intracellular)
   Genes: B712_0723 or B712_0136

14. 2-phospho-D-glycerate hydro-lyase (phosphoenolpyruvate-forming), EC 4.2.1.11
   H2O + phosphoenolpyruvate <=> 2-phospho-D-glycerate  (intracellular)
   Genes: B712_1033

15. 2-Phospho-D-glycerate 2,3-phosphomutase, EC 5.4.2.1, 5.4.2.4
   3-phospho-D-glycerate <=> 2-phospho-D-glycerate  (intracellular)
   Genes: B712_0970

16. ATP:D-fructose-6-phosphate 1-phosphotransferase, EC 2.7.1.11
   H(+) + D-fructofuranose 1,6-bisphosphate(4-) + ADP <=> ATP + beta-D-fructofuranose 6-phosphate(2-)  (intracellular)
   Genes: B712_0653

17. alpha-D-Glucose 6-phosphate ketol-isomerase, EC 5.3.1.9
   beta-D-fructofuranose 6-phosphate(2-) <=> alpha-D-glucose 6-phosphate(2-)  (intracellular)
   Genes: B712_0787

18. alpha-D-Glucose 6-phosphate ketol-isomerase, EC 5.1.3.15, 5.3.1.9
   alpha-D-glucose 6-phosphate(2-) <=> beta-D-glucose 6-phosphate(2-)  (intracellular)
   Genes: B712_0787

19. D-glucose-6-phosphate aldose-ketose-isomerase, EC 5.3.1.9
   beta-D-fructofuranose 6-phosphate(2-) <=> beta-D-glucose 6-phosphate(2-)  (intracellular)
   Genes: B712_0787

20. D-Fructose-1,6-bisphosphate 1-phosphohydrolase, EC 3.1.3.11
   H2O + D-fructofuranose 1,6-bisphosphate(4-) <=> beta-D-fructofuranose 6-phosphate(2-) + phosphate  (intracellular)
   Genes: B712_0653

21. ADP:D-fructose-6-phosphate 1-phosphotransferase, EC 2.7.1.146
   H(+) + AMP + D-fructofuranose 1,6-bisphosphate(4-) <=> ADP + beta-D-fructofuranose 6-phosphate(2-)  (intracellular)
   Genes: B712_0653

22. ATP:3-phospho-D-glycerate 1-phosphotransferase, EC 2.7.2.3
   3-phosphonato-D-glyceroyl phosphate(4-) + ADP <=> 3-phospho-D-glycerate + ATP  (intracellular)
   Genes: B712_0073

Genes: B712_0545, B712_0522, B712_0523, B712_0521, B712_1003, B712_0723, B712_0136, B712_1033, B712_0970, B712_0130, B712_0342, B712_0653, B712_0787, B712_0247, B712_0458, B712_0459, B712_0357, B712_0073, B712_0983

Subsystem: Glycolysis / Gluconeogenesis